genericHuman2 (SysBioChalmers/LiverCellMetabolismSimulation): Pentose phosphate pathway
Organism: Homo sapiens
25 reactions and 31 genes.

1. HMR_4306, EC 1.1.1.49
   glucono-1,5-lactone-6-phosphate + H+ + NADPH ⇌ glucose-6-phosphate + NADP+  (cytosol)
   Genes: G6PD

2. HMR_4351, EC 5.3.1.6
   ribose-5-phosphate ⇌ ribulose-5-phosphate  (endoplasmic reticulum)
   Genes: RPIA

3. HMR_4354, EC 5.4.2.2, 5.4.2.7
   ribose-1-phosphate ⇌ ribose-5-phosphate  (cytosol)
   Genes: PGM1 or PGM2

4. HMR_4052, EC 2.7.6.1
   ATP + ribose-5-phosphate → AMP + PRPP  (cytosol)
   Genes: PRPS2 or PRPS1 or PRPS1L1

5. HMR_4350, EC 2.7.1.15
   ADP + ribose-5-phosphate ⇌ ATP + ribose  (cytosol)
   Genes: BABAM2 or RBKS

6. HMR_4841, EC 1.2.1.5
   H+ + NADH + ribose ⇌ NAD+ + ribitol  (cytosol)
   Genes: ALDH3B1 or ALDH3A1 or ALDH3B2 or ALDH1A3

7. HMR_4352, EC 5.3.1.6
   ribose-5-phosphate ⇌ ribulose-5-phosphate  (cytosol)
   Genes: RPIA

8. HMR_4477, EC 5.1.3.1
   D-xylulose-5-phosphate ⇌ ribulose-5-phosphate  (cytosol)
   Genes: RPE or LOC729020

9. HMR_4501, EC 2.2.1.1
   D-xylulose-5-phosphate + ribose-5-phosphate ⇌ GAP + sedoheptulose-7-phosphate  (cytosol)
   Genes: TKTL1 or TKTL2 or TKT

10. HMR_4398, EC 4.1.2.4
   2-deoxy-D-ribose-5-phosphate ⇌ acetaldehyde + GAP  (cytosol)
   Genes: DERA

11. HMR_4404, EC 2.2.1.1
   D-xylulose-5-phosphate + erythrose-4-phosphate ⇌ fructose-6-phosphate + GAP  (cytosol)
   Genes: TKTL1 or TKTL2 or TKT

12. HMR_4565, EC 2.2.1.2
   GAP + sedoheptulose-7-phosphate ⇌ erythrose-4-phosphate + fructose-6-phosphate  (cytosol)
   Genes: TALDO1

13. HMR_4567, EC 2.7.1.11
   ADP + sedoheptulose-1,7-bisphosphate ⇌ ATP + sedoheptulose-7-phosphate  (cytosol)
   Genes: PFKP or PFKL or PFKM

14. HMR_4568, EC 2.7.1.11
   sedoheptulose-1,7-bisphosphate + UDP ⇌ sedoheptulose-7-phosphate + UTP  (cytosol)
   Genes: PFKP or PFKL or PFKM

15. HMR_9799, EC 2.7.1.14
   ATP + sedoheptulose → ADP + sedoheptulose-7-phosphate  (cytosol)
   Genes: SHPK Closed in the default model.

16. HMR_9800, EC 2.7.1.3
   ATP + sedoheptulose → ADP + sedoheptulose-1-phosphate  (cytosol)
   Genes: KHK Closed in the default model.

17. HMR_4625, EC 3.1.1.31
   glucono-1,5-lactone-6-phosphate + H2O → 6-phospho-D-gluconate  (cytosol)
   Genes: H6PD or PGLS

18. HMR_4474, EC 1.1.1.44
   6-phospho-D-gluconate + NADP+ → CO2 + H+ + NADPH + ribulose-5-phosphate  (cytosol)
   Genes: PGD

19. HMR_4476, EC 2.3.1.57
   6-phospho-D-gluconate + ADP → ATP + D-gluconic acid  (cytosol)
   Genes: SAT1 or SAT2 Closed in the default model.

20. HMR_4710, EC 5.4.2.7
   2-deoxy-D-ribose-1-phosphate ⇌ 2-deoxy-D-ribose-5-phosphate  (cytosol)
   Genes: PGM2 or ST20

21. HMR_8074, EC 2.7.1.15
   ATP + deoxyribose → 2-deoxy-D-ribose-5-phosphate + ADP  (cytosol)
   Genes: BABAM2 or RBKS

22. HMR_4304, EC 1.1.1.49
   glucose-6-phosphate + NADP+ → glucono-1,5-lactone-6-phosphate + H+ + NADPH  (endoplasmic reticulum)
   Genes: G6PD

23. HMR_4623, EC 3.1.1.31
   glucono-1,5-lactone-6-phosphate + H2O → 6-phospho-D-gluconate  (endoplasmic reticulum)
   Genes: H6PD or PGLS

24. HMR_4473, EC 1.1.1.44
   6-phospho-D-gluconate + NADP+ → CO2 + H+ + NADPH + ribulose-5-phosphate  (endoplasmic reticulum)
   Genes: PGD

25. HMR_8653, EC 3.1.1.31
   glucono-1,5-lactone-6-phosphate + H+ + NADH ⇌ glucose-6-phosphate + NAD+  (endoplasmic reticulum)
   Genes: H6PD or PGLS